Metabolic pathways - Kryptolebias marmoratus (mangrove rivulus) (part 12 of 14)
KEGG pathway kmr01100
Organism: Kryptolebias marmoratus (mangrove rivulus) (Eukaryotes > Animals > Fishes > other Teleostei)
Derived from the reference map by orthology, which does not show that the pathway is active here.

## Further reactions
* Lactosylceramide <=> Lactosylceramide sulfate. 3'-Phosphoadenylyl sulfate + Lactosylceramide <=> Adenosine 3',5'-bisphosphate + Lactosylceramide sulfate (R12960, EC 2.8.2.11). Catalysed by galactosylceramide sulfotransferase: gal3st1b, gal3st1a.
* Lactosylceramide sulfate <=> Gangliotriaosylceramide-II3 sulfate. UDP-N-acetyl-D-galactosamine + Lactosylceramide sulfate <=> UDP + Gangliotriaosylceramide-II3 sulfate (R12962, EC 2.4.1.92). Catalysed by (N-Acetylneuraminyl)-galactosylglucosylceramide N-acetylgalactosaminyltransferase: b4galnt1a, b4galnt1b.
* Lactosylceramide sulfate <=> Gangliotriaosylceramide-II3 sulfate. Gangliotriaosylceramide-II3 sulfate + H2O <=> Lactosylceramide sulfate + N-Acetyl-D-galactosamine (R12963, EC 3.2.1.52). Catalysed by hexosaminidase: hexa, hexb.
* Lactosylceramide <=> Lactosylceramide sulfate. Lactosylceramide sulfate + H2O <=> Lactosylceramide + Sulfate (R12961, EC 3.1.6.8). Catalysed by arylsulfatase A: arsa.
* Glutathione <=> Cys-Gly. Glutathione + H2O <=> Cys-Gly + L-Glutamate (R00494, EC 3.4.19.13). Catalysed by gamma-glutamyltranspeptidase / glutathione hydrolase: 108235138, 108238401, 108244390; gamma-glutamyltranspeptidase / glutathione hydrolase / leukotriene-C4 hydrolase: ggt1b (108232615), ggt5b (108232732), 108234911, 108234940, 108234958, ggt1a (108234964).
* Cys-Gly <=> Glycine + L-Cysteine. Cys-Gly + H2O <=> L-Cysteine + Glycine (R00899, EC 3.4.11.1, 3.4.11.2). Catalysed by leucyl aminopeptidase: zgc:152830 (108233562); aminopeptidase N: 108243348, 108243351, anpeplb (108243476), 108251442, 108251443; cytosol aminopeptidase: lap3 (108236905).
* Glutathione <=> (5-L-Glutamyl)-L-amino acid. Glutathione + L-Amino acid <=> Cys-Gly + (5-L-Glutamyl)-L-amino acid (R01262, EC 2.3.2.2). Catalysed by gamma-glutamyltranspeptidase / glutathione hydrolase: 108235138, 108238401, 108244390; gamma-glutamyltranspeptidase / glutathione hydrolase / leukotriene-C4 hydrolase: ggt1b, ggt5b, 108234911, 108234940, 108234958, ggt1a.
* (5-L-Glutamyl)-L-amino acid <=> 5-Oxoproline. (5-L-Glutamyl)-L-amino acid <=> 5-Oxoproline + L-Amino acid (R03749, EC 4.3.2.9). Catalysed by gamma-glutamylcyclotransferase: ggcta, 108250051.
* Glutathione <=> R-S-Glutathione. RX + Glutathione <=> Halide + R-S-Glutathione (R03522, EC 2.5.1.18). Catalysed by glutathione S-transferase: gsta.1 (108234099), 108236854, mgst3b (108237254), 108238081, 108238111, mgst3a (108238268), 108239351, gstt1a (108242753), 108242764, 108243769, 108245038, gstt1b (108247352), gstt2 (108248092); glutathione S-transferase kappa 1: 108235447; glutathione transferase: lancl1 (108242215).
* R-S-Glutathione <=> R-S-Cysteinylglycine. R-S-Glutathione + H2O <=> R-S-Cysteinylglycine + L-Glutamate (R03916, EC 2.3.2.2). Catalysed by gamma-glutamyltranspeptidase / glutathione hydrolase: 108235138, 108238401, 108244390; gamma-glutamyltranspeptidase / glutathione hydrolase / leukotriene-C4 hydrolase: ggt1b, ggt5b, 108234911, 108234940, 108234958, ggt1a.
* R-S-Cysteinylglycine <=> S-Substituted L-cysteine. R-S-Cysteinylglycine + H2O <=> S-Substituted L-cysteine + Glycine (R04951, EC 3.4.11.1, 3.4.11.2). Catalysed by leucyl aminopeptidase: zgc:152830; aminopeptidase N: 108243348, 108243351, anpeplb, 108251442, 108251443; cytosol aminopeptidase: lap3.
* S-Substituted L-cysteine <=> S-Substituted N-acetyl-L-cysteine. Acetyl-CoA + S-Substituted L-cysteine <=> CoA + S-Substituted N-acetyl-L-cysteine (R04950, EC 2.3.1.80). Catalysed by N-acetyltransferase 8: nat8 (108229320), 108237615.
* Glutathione disulfide <=> Glutathione. 2 Glutathione + NADP+ <=> Glutathione disulfide + NADPH + H+ (R00115, EC 1.8.1.7). Catalysed by glutathione reductase (NADPH): gsr (108231126).
* Glutathione <=> 5-Oxoproline + Cys-Gly. Glutathione <=> Cys-Gly + 5-Oxoproline (R11861, EC 4.3.2.7). Catalysed by glutathione-specific gamma-glutamylcyclotransferase: chac1 (108231755), 108234299, chac2 (108248992).
* Glutathione disulfide <=> Glutathione. Hydrogen peroxide + 2 Glutathione <=> Glutathione disulfide + 2 H2O (R00274, EC 1.11.1.9). Catalysed by glutathione peroxidase: 108231124, gpx2 (108232052), gpx8 (108233666), gpx1b (108235615), gpx3 (108242079), gpx7 (108246652), gpx9 (108247587).
* Glutathione disulfide <=> Glutathione. Insulin + 2 Glutathione <=> Reduced insulin + Glutathione disulfide (R02824, EC 1.8.4.2). Catalysed by protein-disulfide reductase (glutathione): txndc12 (108232931).
* Glutathione disulfide <=> Glutathione. Lipid hydroperoxide + 2 Glutathione <=> Lipid + Glutathione disulfide + 2 H2O (R03167, EC 1.11.1.12). Catalysed by phospholipid-hydroperoxide glutathione peroxidase: gpx4a (108230562), 108239424.
* Glutathione disulfide <=> Glutathione. Protein dithiol + Glutathione disulfide <=> Protein disulfide + 2 Glutathione (R03915, EC 1.8.4.2). Catalysed by protein-disulfide reductase (glutathione): txndc12.
* Glutathione disulfide <=> Glutathione. 2 Glutathione + ROOH <=> Glutathione disulfide + H2O + ROH (R12578, EC 1.11.1.27). Catalysed by peroxiredoxin 6: prdx6, 108238283.
* Lc4Cer <=> 3'-isoLM1. CMP-N-acetylneuraminate + Lc4Cer <=> CMP + 3'-isoLM1 (R06153, EC 2.4.3.6). Catalysed by N-acetyllactosaminide alpha-2,3-sialyltransferase (sialyltransferase 6): st3gal3b (108244505); beta-galactoside alpha-2,3-sialyltransferase (sialyltransferase 4C): st3gal4 (108238110).
* Paragloboside <=> nLc5Cer. UDP-N-acetyl-D-glucosamine + Paragloboside <=> UDP + nLc5Cer (R05975, EC 2.4.1.149). Catalysed by N-acetyllactosaminide beta-1,3-N-acetylglucosaminyltransferase: 108232657, 108237942, b3gnt2b (108242584), 108247096; beta-1,3-N-acetylglucosaminyltransferase 3: 108234252, 108234256, 108243045, 108247418, 119616708.
* nLc5Cer <=> nLc6Cer. UDP-D-galactose + nLc5Cer <=> UDP + nLc6Cer (R06033, EC 2.4.1.-). Catalysed by beta-1,4-galactosyltransferase 1: 108243995, b4galt1l, 108249546, 108250944; beta-1,4-galactosyltransferase 3: b4galt3, si:dkey-199f5.8; beta-1,4-galactosyltransferase 4: b4galt4.
* IV2Fuc-nLc4Cer <=> III3,IV2Fuc-nLc4Cer. GDP-L-fucose + IV2Fuc-nLc4Cer <=> GDP + III3,IV2Fuc-nLc4Cer (R06095, EC 2.4.1.152, 2.4.1.-). Catalysed by 4-galactosyl-N-acetylglucosaminide 3-alpha-L-fucosyltransferase: 108233304, fut9a (108237367); galactoside alpha-1,3-fucosyltransferase 4: 108240894.
* Paragloboside <=> III3Fuc-nLc4Cer. GDP-L-fucose + Paragloboside <=> GDP + III3Fuc-nLc4Cer (R06025, EC 2.4.1.152, 2.4.1.-). Catalysed by 4-galactosyl-N-acetylglucosaminide 3-alpha-L-fucosyltransferase: 108233304, fut9a; galactoside alpha-1,3-fucosyltransferase 4: 108240894.
* Dolichyl diphosphate <=> Dolichyl phosphate. Dolichyl diphosphate + H2O <=> Dolichyl phosphate + Orthophosphate (R01004, EC 3.6.1.43). Catalysed by dolichyldiphosphatase: dolpp1 (108230902).
* Peptide <=> L-Proline. Peptide + H2O <=> L-Proline + Peptide (R00135, EC 3.4.11.5). Catalysed by cytosol aminopeptidase: lap3.
* Pyridoxal <=> Pyridoxal phosphate. Pyridoxal phosphate + H2O <=> Pyridoxal + Orthophosphate (R00173, EC 3.1.3.74). Catalysed by pyridoxal phosphatase: 108233719; pyridoxal phosphate phosphatase PHOSPHO2: phospho2.
* P1,P3-Bis(5'-adenosyl) triphosphate <=> ADP. P1,P3-Bis(5'-adenosyl) triphosphate + H2O <=> ADP + AMP (R00187, EC 3.6.1.29). Catalysed by ectonucleotide pyrophosphatase/phosphodiesterase family member 4: enpp4 (108246498).
* 4-Hydroxy-2-oxoglutarate <=> Glyoxylate. 4-Hydroxy-2-oxoglutarate <=> Pyruvate + Glyoxylate (R00470, EC 4.1.3.16). Catalysed by 4-hydroxy-2-oxoglutarate aldolase: hoga1.
* L-Asparagine <=> L-Aspartate. L-Asparagine + H2O <=> L-Aspartate + Ammonia (R00485, EC 3.5.1.1). Catalysed by L-asparaginase / beta-aspartyl-peptidase: si:dkey-103j14.5 (108234026), asrgl1 (108239130).
* L-Asparagine <=> L-Aspartate. ATP + L-Aspartate + L-Glutamine + H2O <=> AMP + Diphosphate + L-Asparagine + L-Glutamate (R00578, EC 6.3.5.4). Catalysed by asparagine synthase (glutamine-hydrolysing): asns (108242160).
* ITP <=> IDP. ITP + H2O <=> IDP + Orthophosphate (R00719, EC 3.6.1.5). Catalysed by apyrase: entpd3, entpd1.
* IDP <=> IMP. IDP + H2O <=> IMP + Orthophosphate (R00961, EC 3.6.1.5, 3.6.1.6, 3.6.1.64). Catalysed by apyrase: entpd3, entpd1; ectonucleoside triphosphate diphosphohydrolase 5/6: 108231867, 108232039, entpd6; soluble calcium-activated nucleotidase 1: cant1b, cant1a; ectonucleoside triphosphate diphosphohydrolase 4: entpd4; U8 snoRNA-decapping enzyme: zgc:103759 (108233051).
* ITP <=> IMP. ITP + H2O <=> IMP + Diphosphate (R00720, EC 3.6.1.66). Catalysed by XTP/dITP diphosphohydrolase: itpa.
* ITP <=> IDP. ATP + IDP <=> ADP + ITP (R00722, EC 2.7.4.6). Catalysed by nucleoside-diphosphate kinase: nme7, nme6, nme4, nme3, 108248330, 108249238; adenylate/nucleoside-diphosphate kinase: ak9.
* Ethanol <=> Acetaldehyde. Ethanol + NADP+ <=> Acetaldehyde + NADPH + H+ (R00746, EC 1.1.1.2). Catalysed by alcohol dehydrogenase (NADP+): akr1a1a, akr1a1b.
* Ethanol <=> Acetaldehyde. Ethanol + NAD+ <=> Acetaldehyde + NADH + H+ (R00754, EC 1.1.1.1). Catalysed by S-(hydroxymethyl)glutathione dehydrogenase / alcohol dehydrogenase: 108236667, 108236668, 108241772, 108241773, 108241776, 108241777.
* D-Sorbitol <=> D-Fructose. D-Sorbitol + NAD+ <=> D-Fructose + NADH + H+ (R00875, EC 1.1.1.14). Catalysed by L-iditol 2-dehydrogenase: sord.
* P1,P4-Bis(5'-uridyl) tetraphosphate <=> UTP. P1,P4-Bis(5'-uridyl) tetraphosphate + H2O <=> UTP + UMP (R00969, EC 3.6.1.17). Catalysed by bis(5'-nucleosidyl)-tetraphosphatase: nudt2.
* Dolichyl phosphate D-mannose <=> GDP-mannose + Dolichyl phosphate. GDP-mannose + Dolichyl phosphate <=> GDP + Dolichyl phosphate D-mannose (R01009, EC 2.4.1.83). Catalysed by dolichol-phosphate mannosyltransferase: dpm1 (108246100); dolichol phosphate-mannose biosynthesis regulatory protein: dpm2; dolichol-phosphate mannosyltransferase subunit 3: dpm3 (108239468).
* D-Ribose <=> D-Ribose 5-phosphate. ATP + D-Ribose <=> ADP + D-Ribose 5-phosphate (R01051, EC 2.7.1.15). Catalysed by ribokinase: rbks (108245063).
* ADP-ribose <=> D-Ribose 5-phosphate. ADP-ribose + H2O <=> AMP + D-Ribose 5-phosphate (R01054, EC 3.6.1.13, 3.6.1.53). Catalysed by manganese-dependent ADP-ribose/CDP-alcohol diphosphatase: adprm (108235853); ADP-ribose diphosphatase / 8-oxo-dGDP phosphatase / ADP-D-ribose pyrophosphorylase: nudt5 (108245546); ADP-ribose diphosphatase: nudt9 (108242920).
* Histamine <=> L-Histidine. L-Histidine <=> Histamine + CO2 (R01167, EC 4.1.1.22). Catalysed by histidine decarboxylase: hdc (108251273).
* P1,P4-Bis(5'-guanosyl) tetraphosphate <=> GTP. P1,P4-Bis(5'-guanosyl) tetraphosphate + H2O <=> GTP + GMP (R01232, EC 3.6.1.17). Catalysed by bis(5'-nucleosidyl)-tetraphosphatase: nudt2.
* 2-Oxosuccinamate <=> Oxaloacetate. 2-Oxosuccinamate + H2O <=> Oxaloacetate + Ammonia (R00348, EC 3.5.1.3). Catalysed by omega-amidase: nit2.
* Acyl-[acyl-carrier protein] <=> trans-2,3-Dehydroacyl-[acyl-carrier protein]. Acyl-[acyl-carrier protein] + NADP+ <=> trans-2,3-Dehydroacyl-[acyl-carrier protein] + NADPH + H+ (R01404, EC 1.3.1.-). Catalysed by fatty acid synthase, animal type: fasn; mitochondrial enoyl-[acyl-carrier protein] reductase / trans-2-enoyl-CoA reductase: mecr.
* D-Xylose <=> D-Xylonolactone. D-Xylose + NADP+ <=> D-Xylonolactone + NADPH + H+ (R01430, EC 1.1.1.179). Catalysed by dihydrodiol dehydrogenase / D-xylose 1-dehydrogenase (NADP): 108240245, 108240257, 108240258.
* D-Xylose <=> Xylitol. Xylitol + NADP+ <=> D-Xylose + NADPH + H+ (R01431, EC 1.1.1.21). Catalysed by aldehyde reductase: 108240995.
* Cob(I)alamin <=> Cobamide coenzyme. ATP + Cob(I)alamin <=> Triphosphate + Cobamide coenzyme (R01492, EC 2.5.1.17). Catalysed by cob(I)alamin adenosyltransferase: mmab.
* Deoxycytidine <=> dCMP. dCMP + H2O <=> Deoxycytidine + Orthophosphate (R01664, EC 3.1.3.5, 3.1.3.89). Catalysed by 5'-nucleotidase: 108232121, nt5c2l1, 108233346, 108235898, nt5c2b, nt5c1aa, nt5c2a, 108249878; 5'-deoxynucleotidase: hddc2; 5'-nucleotidase: nt5e.
* Deoxycytidine <=> dCMP. ATP + Deoxycytidine <=> ADP + dCMP (R01666, EC 2.7.1.74). Catalysed by deoxycitidine/deoxyadenosine/deoxyguanosine kinase: dck, 108250878.
* Pyridoxal <=> Pyridoxamine. Pyridoxamine + H2O + Oxygen <=> Pyridoxal + Ammonia + Hydrogen peroxide (R01710, EC 1.4.3.5). Catalysed by pyridoxamine 5'-phosphate oxidase: pnpo.
* Pyridoxal <=> Pyridoxine. Pyridoxine + Oxygen <=> Pyridoxal + Hydrogen peroxide (R01711, EC 1.4.3.5). Catalysed by pyridoxamine 5'-phosphate oxidase: pnpo.
* (R)-S-Lactoylglutathione <=> (R)-Lactate. (R)-S-Lactoylglutathione + H2O <=> Glutathione + (R)-Lactate (R01736, EC 3.1.2.6). Catalysed by hydroxyacylglutathione hydrolase: 108239261, hagh (108239262).
* D-Sorbitol <=> alpha-D-Glucose. D-Sorbitol + NADP+ <=> alpha-D-Glucose + NADPH + H+ (R01787, EC 1.1.1.21). Catalysed by aldehyde reductase: 108240995.
* Sedoheptulose <=> Sedoheptulose 7-phosphate. ATP + Sedoheptulose <=> ADP + Sedoheptulose 7-phosphate (R01844, EC 2.7.1.14). Catalysed by sedoheptulokinase: shpk (108233840).
* D-Glucosamine <=> D-Glucosamine 6-phosphate. ATP + D-Glucosamine <=> ADP + D-Glucosamine 6-phosphate (R01961, EC 2.7.1.1). Catalysed by hexokinase: 108228271, 108228305, hk2, hk1, 108237421, 108245317.
* Histamine <=> Imidazole-4-acetaldehyde. Histamine + Oxygen + H2O <=> Imidazole-4-acetaldehyde + Ammonia + Hydrogen peroxide (R02150, EC 1.4.3.22). Catalysed by diamine oxidase: aoc1.
* Imidazole-4-acetaldehyde <=> Imidazole-4-acetate. Imidazole-4-acetaldehyde + NAD+ + H2O <=> Imidazole-4-acetate + NADH + H+ (R04065, EC 1.2.1.3). Catalysed by aldehyde dehydrogenase (NAD+): aldh3a2b, 108239344, 108239348, 108249480, aldh16a1; aldehyde dehydrogenase family 9 member A1: aldh9a1b, aldh9a1a.1; aldehyde dehydrogenase family 7 member A1: aldh7a1.
* Histamine <=> N-Methylhistamine. S-Adenosyl-L-methionine + Histamine <=> S-Adenosyl-L-homocysteine + N-Methylhistamine (R02155, EC 2.1.1.8). Catalysed by histamine N-methyltransferase: 108238570.
* N-Methylhistamine <=> Methylimidazole acetaldehyde. N-Methylhistamine + H2O + Oxygen <=> Methylimidazole acetaldehyde + Ammonia + Hydrogen peroxide (R04674, EC 1.4.3.22, 1.4.3.4). Catalysed by monoamine oxidase: si:ch211-127i16.2, maoa; diamine oxidase: aoc1.
* Methylimidazole acetaldehyde <=> Methylimidazoleacetic acid. Methylimidazole acetaldehyde + NAD+ + H2O <=> Methylimidazoleacetic acid + NADH + H+ (R04996, EC 1.2.1.5). Catalysed by aldehyde dehydrogenase (NAD(P)+): aldh3b4, aldh3b1.
* 5alpha-Pregnane-3,20-dione <=> Progesterone. 5alpha-Pregnane-3,20-dione + NADP+ <=> Progesterone + NADPH + H+ (R02208, EC 1.3.1.22). Catalysed by 3-oxo-5-alpha-steroid 4-dehydrogenase 1: srd5a1; 3-oxo-5-alpha-steroid 4-dehydrogenase 2: 108229061, 108248141; 3-oxo-5-alpha-steroid 4-dehydrogenase 3 / polyprenol reductase: srd5a3.
* Prostaglandin H2 <=> Prostaglandin G2. Prostaglandin H2 + Acceptor + H2O <=> Prostaglandin G2 + Reduced acceptor (R00073, EC 1.14.99.1). Catalysed by prostaglandin-endoperoxide synthase 1: pdcl (108231052), ptgs1 (108233679); prostaglandin-endoperoxide synthase 2: ptgs2b (108238364).
* Prostaglandin G2 <=> Arachidonate. Arachidonate + 2 Oxygen <=> Prostaglandin G2 (R01590, EC 1.14.99.1). Catalysed by prostaglandin-endoperoxide synthase 1: pdcl, ptgs1; prostaglandin-endoperoxide synthase 2: ptgs2b.
* Arachidonate <=> Phosphatidylcholine. Phosphatidylcholine + H2O <=> 1-Acyl-sn-glycero-3-phosphocholine + Arachidonate (R01317, EC 3.1.1.4). Catalysed by secretory phospholipase A2: pla2g12b, 108234954, 108234966, 108236470, pla2g12a, 108241396, pla2g10, 108247143, proca1, 108248229; phospholipase B1, membrane-associated: plb1, 108233399; cytosolic phospholipase A2: pla2g4ab, 108245365; calcium-independent phospholipase A2: pla2g6; HRAS-like suppressor 3: 108231218, 108245852.
* Arachidonate <=> 12(S)-HPETE. Arachidonate + Oxygen <=> 12(S)-HPETE (R01596, EC 1.13.11.31). Catalysed by arachidonate 12-lipoxygenase: alox12 (108242243).
* 12(S)-HPETE <=> Hepoxilin A3 (R07039, EC 5.4.4.7). Catalysed by hydroperoxy icosatetraenoate dehydratase/isomerase: zgc:152891 (108228955), 108240061.
* 12(S)-HPETE <=> Hepoxilin B3 (R07040, EC 5.4.4.7). Catalysed by hydroperoxy icosatetraenoate dehydratase/isomerase: zgc:152891, 108240061.
* Arachidonate <=> 14,15-EET. Arachidonate + Oxygen + NADPH + H+ <=> 14,15-EET + NADP+ + H2O (R07048, EC 1.14.14.1). Catalysed by cytochrome P450 family 2 subfamily J: 108230681, 108230682, 108230683, 108230684, 108230685.
* 14,15-EET <=> 14,15-DHET. 14,15-EET + H2O <=> 14,15-DHET (R07108, EC 3.3.2.10). Catalysed by soluble epoxide hydrolase / lipid-phosphate phosphatase: ephx2.
* Arachidonate <=> 11,12-EET. Arachidonate + Oxygen + NADPH + H+ <=> 11,12-EET + NADP+ + H2O (R07050, EC 1.14.14.1). Catalysed by cytochrome P450 family 2 subfamily J: 108230681, 108230682, 108230683, 108230684, 108230685.
* 11,12-EET <=> 11,12-DHET. 11,12-EET + H2O <=> 11,12-DHET (R07109, EC 3.3.2.10). Catalysed by soluble epoxide hydrolase / lipid-phosphate phosphatase: ephx2.
* Arachidonate <=> 8,9-EET. Arachidonate + Oxygen + NADPH + H+ <=> 8,9-EET + NADP+ + H2O (R07051, EC 1.14.14.1). Catalysed by cytochrome P450 family 2 subfamily J: 108230681, 108230682, 108230683, 108230684, 108230685.
* 8,9-EET <=> 8,9-DHET. 8,9-EET + H2O <=> 8,9-DHET (R07110, EC 3.3.2.10). Catalysed by soluble epoxide hydrolase / lipid-phosphate phosphatase: ephx2.
* Arachidonate <=> 5,6-EET. Arachidonate + Oxygen + NADPH + H+ <=> 5,6-EET + NADP+ + H2O (R07052, EC 1.14.14.1). Catalysed by cytochrome P450 family 2 subfamily J: 108230681, 108230682, 108230683, 108230684, 108230685.
* 5,6-EET <=> 5,6-DHET. 5,6-EET + H2O <=> 5,6-DHET (R07111, EC 3.3.2.10). Catalysed by soluble epoxide hydrolase / lipid-phosphate phosphatase: ephx2.
* Arachidonate <=> 8(S)-HPETE. Arachidonate + Oxygen <=> 8(S)-HPETE (R07053, EC 1.13.11.-). Catalysed by arachidonate 15-lipoxygenase (second type) / 8-lipoxygenase (S-type): 108245609, 108248081, 108248088.
* Prostaglandin H2 <=> Prostaglandin I2 (R02267, EC 5.3.99.4). Catalysed by prostacyclin synthase: ptgis (108231375), 108235780.
* Prostaglandin D2 <=> Prostaglandin H2. Prostaglandin H2 <=> Prostaglandin D2 (R02266, EC 5.3.99.2). Catalysed by prostaglandin-H2 D-isomerase: zgc:153704 (108236998), ptgdsb.1 (108243171).
* Thromboxane A2 <=> Prostaglandin H2. Prostaglandin H2 <=> Thromboxane A2 (R02268, EC 5.3.99.5). Catalysed by thromboxane-A synthase: tbxas1 (108237448), 108237512, 108237513, 108237514, 108237515.
* Nicotinamide-beta-riboside <=> Nicotinamide. Nicotinamide-beta-riboside + Orthophosphate <=> Nicotinamide + alpha-D-Ribose 1-phosphate (R02294, EC 2.4.2.1). Catalysed by purine-nucleoside phosphorylase: pnp4b, pnp5b, pnp4a, pnp6, pnp5a.
* Nicotinamide-beta-riboside <=> Nicotinamide D-ribonucleotide. Nicotinamide D-ribonucleotide + H2O <=> Nicotinamide-beta-riboside + Orthophosphate (R02323, EC 3.1.3.5). Catalysed by 5'-nucleotidase: 108232121, nt5c2l1, 108233346, 108235898, nt5c2b, nt5c1aa, nt5c2a, 108249878; 5'-nucleotidase: nt5e.
* Nicotinamide D-ribonucleotide <=> NAD+. NAD+ + H2O <=> AMP + Nicotinamide D-ribonucleotide (R00103, EC 3.6.1.22, 3.6.1.9). Catalysed by ectonucleotide pyrophosphatase/phosphodiesterase family member 1/3: enpp1, 108246374; NAD+ diphosphatase: nudt12.
* Nicotinamide D-ribonucleotide <=> NAD+. ATP + Nicotinamide D-ribonucleotide <=> Diphosphate + NAD+ (R00137, EC 2.7.7.1, 2.7.7.18). Catalysed by nicotinamide mononucleotide adenylyltransferase: nmnat1, 108239457, nmnat2.
* Nicotinamide D-ribonucleotide <=> Nicotinamide. Nicotinamide D-ribonucleotide + Diphosphate <=> Nicotinamide + 5-Phospho-alpha-D-ribose 1-diphosphate (R01271, EC 2.4.2.12). Catalysed by nicotinamide phosphoribosyltransferase: nampt1 (108235115), nampt2 (108240353).
* Nicotinamide-beta-riboside <=> Nicotinamide D-ribonucleotide. ATP + Nicotinamide-beta-riboside <=> ADP + Nicotinamide D-ribonucleotide (R02324, EC 2.7.1.22). Catalysed by nicotinamide/nicotinate riboside kinase: mibp, 108232773, nmrk1, mibp2.
* Bilirubin <=> Bilirubin beta-diglucuronide. 2 UDP-glucuronate + Bilirubin <=> 2 UDP + Bilirubin beta-diglucuronide (R02389, EC 2.4.1.17). Catalysed by glucuronosyltransferase: 108229379, 108229686, 108233721, 108233722, 108233773, 108236932, 108238213, 108238568, ugt5c3, 108240291, 108242795, 108242796, 108248977, 108250901.
* Bilirubin <=> Biliverdin. Bilirubin + NAD+ <=> Biliverdin + NADH + H+ (R02391, EC 1.3.1.24). Catalysed by biliverdin reductase / flavin reductase: blvrb (108247879).
* Bilirubin <=> Biliverdin. Bilirubin + NADP+ <=> Biliverdin + NADPH + H+ (R02393, EC 1.3.1.24). Catalysed by biliverdin reductase / flavin reductase: blvrb.
* Cysteamine <=> Hypotaurine. Cysteamine + Oxygen <=> Hypotaurine (R02467, EC 1.13.11.19). Catalysed by cysteamine dioxygenase: adoa (108245155), adob (108246615).
* Deoxycytidine <=> Deoxyuridine. Deoxycytidine + H2O <=> Deoxyuridine + Ammonia (R02485, EC 3.5.4.5). Catalysed by cytidine deaminase: cdab, zgc:103586.
* Deoxyuridine <=> dUMP. ATP + Deoxyuridine <=> ADP + dUMP (R02099, EC 2.7.1.21). Catalysed by thymidine kinase: tk1, tk2.
* Deoxyuridine <=> dUMP. dUMP + H2O <=> Deoxyuridine + Orthophosphate (R02102, EC 3.1.3.5, 3.1.3.89). Catalysed by 5'-nucleotidase: 108232121, nt5c2l1, 108233346, 108235898, nt5c2b, nt5c1aa, nt5c2a, 108249878; 5'-deoxynucleotidase: hddc2; 5'-nucleotidase: nt5e.
* Deoxyuridine <=> Uracil. Deoxyuridine + Orthophosphate <=> Uracil + 2-Deoxy-D-ribose 1-phosphate (R02484, EC 2.4.2.3, 2.4.2.4, 2.4.2.1). Catalysed by uridine phosphorylase: upp2, upp1; thymidine phosphorylase: 108228527; purine-nucleoside phosphorylase: pnp4b, pnp5b, pnp4a, pnp6, pnp5a.
* (R)-Lactaldehyde <=> Methylglyoxal. (R)-Lactaldehyde + NAD+ <=> Methylglyoxal + NADH + H+ (R02527, EC 1.1.1.79). Catalysed by glyoxylate/hydroxypyruvate reductase: grhprb, grhpra.
* (R)-S-Lactoylglutathione <=> Methylglyoxal. (R)-S-Lactoylglutathione <=> Glutathione + Methylglyoxal (R02530, EC 4.4.1.5). Catalysed by lactoylglutathione lyase: glo1 (108241588).
* Prostaglandin F2alpha <=> Prostaglandin E2. Prostaglandin F2alpha + NADP+ <=> Prostaglandin E2 + NADPH + H+ (R02581, EC 1.1.1.184, 1.1.1.189). Catalysed by carbonyl reductase 1: 108250748, 108250751.
* Prostaglandin E2 <=> Prostaglandin H2. Prostaglandin H2 <=> Prostaglandin E2 (R02265, EC 5.3.99.3). Catalysed by microsomal prostaglandin-E synthase 2: ptgesl (108242757); microsomal prostaglandin-E synthase 1: ptges (108230919); cytosolic prostaglandin-E synthase: ptges3a (108244561).
* N-Trimethyl-2-aminoethylphosphonate <=> CMP-N-trimethyl-2-aminoethylphosphonate. CTP + N-Trimethyl-2-aminoethylphosphonate <=> Diphosphate + CMP-N-trimethyl-2-aminoethylphosphonate (R02590, EC 2.7.7.15). Catalysed by choline-phosphate cytidylyltransferase: pcyt1bb, pcyt1aa, pcyt1ba.
* CMP-N-trimethyl-2-aminoethylphosphonate <=> Diacylglyceryl-N-trimethyl-2-aminoethylphosphonate. CMP-N-trimethyl-2-aminoethylphosphonate + 1,2-Diacyl-sn-glycerol <=> CMP + Diacylglyceryl-N-trimethyl-2-aminoethylphosphonate (R04922, EC 2.7.8.2). Catalysed by diacylglycerol cholinephosphotransferase: chpt1; choline/ethanolamine phosphotransferase: cept1b.
* beta-D-Fructose 2,6-bisphosphate <=> beta-D-Fructose 6-phosphate. beta-D-Fructose 2,6-bisphosphate + H2O <=> beta-D-Fructose 6-phosphate + Orthophosphate (R02731, EC 3.1.3.46). Catalysed by 6-phosphofructo-2-kinase / fructose-2,6-biphosphatase 3: pfkfb3 (108245541); fructose-2,6-bisphosphatase: tigarb (108233281), tigara (108237490).
* beta-D-Fructose 6-phosphate <=> alpha-D-Glucose 6-phosphate. alpha-D-Glucose 6-phosphate <=> beta-D-Fructose 6-phosphate (R02740, EC 5.3.1.9). Catalysed by glucose-6-phosphate isomerase: gpia, gpib.
* 2-Deoxy-D-ribose 1-phosphate <=> 2-Deoxy-D-ribose 5-phosphate (R02749, EC 5.4.2.7). Catalysed by phosphoglucomutase / phosphopentomutase: pgm2.
* 2-Deoxy-D-ribose 5-phosphate <=> D-Glyceraldehyde 3-phosphate. 2-Deoxy-D-ribose 5-phosphate <=> D-Glyceraldehyde 3-phosphate + Acetaldehyde (R01066, EC 4.1.2.4). Catalysed by deoxyribose-phosphate aldolase: dera (108241841).
* 2-Deoxy-D-ribose 5-phosphate <=> Deoxyribose. 2-Deoxy-D-ribose 5-phosphate + ADP <=> Deoxyribose + ATP (R02750, EC 2.7.1.15). Catalysed by ribokinase: rbks.
* 3-Oxoacyl-[acyl-carrier protein] <=> (3R)-3-Hydroxyacyl-[acyl-carrier protein]. (3R)-3-Hydroxyacyl-[acyl-carrier protein] + NADP+ <=> 3-Oxoacyl-[acyl-carrier protein] + NADPH + H+ (R02767, EC 1.1.1.-). Catalysed by carbonyl reductase 4 / 3-oxoacyl-[acyl-carrier protein] reductase beta subunit: cbr4.
* (3R)-3-Hydroxyacyl-[acyl-carrier protein] <=> trans-2,3-Dehydroacyl-[acyl-carrier protein]. (3R)-3-Hydroxyacyl-[acyl-carrier protein] <=> trans-2,3-Dehydroacyl-[acyl-carrier protein] + H2O (R10208, EC 4.2.1.-). Catalysed by 3-hydroxyacyl-thioester dehydratase, animal type: 112449719.
* P1,P4-Bis(5'-xanthosyl) tetraphosphate <=> XTP. P1,P4-Bis(5'-xanthosyl) tetraphosphate + H2O <=> XTP + Xanthosine 5'-phosphate (R02805, EC 3.6.1.17). Catalysed by bis(5'-nucleosidyl)-tetraphosphatase: nudt2.
* XTP <=> Xanthosine 5'-phosphate. XTP + H2O <=> Xanthosine 5'-phosphate + Diphosphate (R02720, EC 3.6.1.66). Catalysed by XTP/dITP diphosphohydrolase: itpa.
* 5-Hydroxyindoleacetaldehyde <=> Serotonin. Serotonin + H2O + Oxygen <=> 5-Hydroxyindoleacetaldehyde + Ammonia + Hydrogen peroxide (R02908, EC 1.4.3.4). Catalysed by monoamine oxidase: si:ch211-127i16.2, maoa.
* Pantetheine <=> Pantetheine 4'-phosphate. ATP + Pantetheine <=> ADP + Pantetheine 4'-phosphate (R02971, EC 2.7.1.33). Catalysed by type II pantothenate kinase: pank1a, pank2.
* Leukotriene B4 <=> Leukotriene A4. Leukotriene A4 + H2O <=> Leukotriene B4 (R03057, EC 3.3.2.6). Catalysed by leukotriene-A4 hydrolase: lta4h (108251748).
* Leukotriene A4 <=> 5(S)-HPETE. 5(S)-HPETE <=> Leukotriene A4 + H2O (R03058, EC 1.13.11.34). Catalysed by arachidonate 5-lipoxygenase: 108243211.
* 5(S)-HPETE <=> Arachidonate. Arachidonate + Oxygen <=> 5(S)-HPETE (R01595, EC 1.13.11.34). Catalysed by arachidonate 5-lipoxygenase: 108243211.
* 5(S)-HPETE <=> 5(S)-HETE. 2 Glutathione + 5(S)-HPETE <=> Glutathione disulfide + 5(S)-HETE + H2O (R07034, EC 1.11.1.12). Catalysed by phospholipid-hydroperoxide glutathione peroxidase: gpx4a, 108239424.
* Leukotriene C4 <=> Leukotriene A4. Leukotriene A4 + Glutathione <=> Leukotriene C4 (R03059, EC 4.4.1.20). Catalysed by leukotriene-C4 synthase: ltc4s (108251405).
* 3-Mercaptolactate <=> Mercaptopyruvate. 3-Mercaptolactate + NAD+ <=> Mercaptopyruvate + NADH + H+ (R03104, EC 1.1.1.27). Catalysed by L-lactate dehydrogenase: ldhbb, ldha, ldhba.
* N-Formyl-L-aspartate <=> L-Aspartate. N-Formyl-L-aspartate + H2O <=> Formate + L-Aspartate (R00526, EC 3.5.1.15). Catalysed by aspartoacylase: aspa.
* 4-Trimethylammoniobutanal <=> 4-Trimethylammoniobutanoate. 4-Trimethylammoniobutanal + NAD+ + H2O <=> 4-Trimethylammoniobutanoate + NADH + H+ (R03283, EC 1.2.1.3, 1.2.1.47). Catalysed by aldehyde dehydrogenase (NAD+): aldh3a2b, 108239344, 108239348, 108249480, aldh16a1; aldehyde dehydrogenase family 9 member A1: aldh9a1b, aldh9a1a.1; aldehyde dehydrogenase family 7 member A1: aldh7a1.
* 4-Trimethylammoniobutanoate <=> Carnitine. 4-Trimethylammoniobutanoate + 2-Oxoglutarate + Oxygen <=> Carnitine + Succinate + CO2 (R02397, EC 1.14.11.1). Catalysed by gamma-butyrobetaine dioxygenase: bbox1 (108234810).
* Pseudouridine <=> Pseudouridine 5'-phosphate. ATP + Pseudouridine <=> ADP + Pseudouridine 5'-phosphate (R03315, EC 2.7.1.83). Catalysed by pseudouridylate synthase / pseudouridine kinase: zgc:136858.
* D-myo-Inositol 1,3-bisphosphate <=> Inositol 1-phosphate. D-myo-Inositol 1,3-bisphosphate + H2O <=> Inositol 1-phosphate + Orthophosphate (R03330, EC 3.1.3.64). Catalysed by myotubularin: mtm1.
